A KEGG organism pathway
Organism: Stenotrophomonas sp. 169 (Prokaryotes > Bacteria > other Gammaproteobacteria > Stenotrophomonas)
The steps and any description are KEGG's general ones. This genome's genes are matched to them by orthology.

Reactions:
* Sulfite <=> Hydrogen sulfide. Hydrogen sulfide + 3 NADP+ + 3 H2O <=> Sulfite + 3 NADPH + 3 H+ (R00858, EC 1.8.1.2). Catalysed by sulfite reductase (NADPH) flavoprotein alpha-component: ICJ04_04790, ICJ04_16005.
* 3-(Methylthio)propanoyl-CoA => 3-(Methylthio)acryloyl-CoA. 3-(Methylthio)propanoyl-CoA + Acceptor <=> 3-(Methylthio)acryloyl-CoA + Reduced acceptor (R11130, EC 1.3.99.41). Catalysed by 3-(methylsulfanyl)propanoyl-CoA dehydrogenase: ICJ04_06935.
* O-Acetyl-L-serine + Hydrogen sulfide => L-Cysteine. O-Acetyl-L-serine + Hydrogen sulfide <=> L-Cysteine + Acetate (R00897, EC 2.5.1.47). Catalysed by cysteine synthase: cysK (ICJ04_04405), ICJ04_15380.
* 3'-Phosphoadenylyl sulfate => Adenylyl sulfate. 3'-Phosphoadenylyl sulfate + H2O <=> Adenylyl sulfate + Orthophosphate (R00508, EC 3.1.3.7). Catalysed by 3'(2'), 5'-bisphosphate nucleotidase: cysQ (ICJ04_13285).
* O-Succinyl-L-homoserine + Hydrogen sulfide => Succinate + L-Homocysteine. O-Succinyl-L-homoserine + Hydrogen sulfide <=> L-Homocysteine + Succinate (R01288, EC 2.5.1.48). Catalysed by cystathionine gamma-synthase: ICJ04_13125.
* Thiosulfate => Sulfite. Thiosulfate + Cyanide ion <=> Sulfite + Thiocyanate (R01931, EC 2.8.1.1). Catalysed by thiosulfate/3-mercaptopyruvate sulfurtransferase: ICJ04_12325.
* L-Homoserine => O-Succinyl-L-homoserine. Succinyl-CoA + L-Homoserine <=> CoA + O-Succinyl-L-homoserine (R01777, EC 2.3.1.46). Catalysed by homoserine O-acetyltransferase/O-succinyltransferase: ICJ04_06605, ICJ04_13130.

Compounds on the reference map, across all species:
Acetate; Succinate; 3'-Phosphoadenylyl sulfate; Adenosine 3',5'-bisphosphate; Sulfate; L-Serine; L-Methionine; Acetaldehyde; Sulfur; Sulfite; L-Cysteine; L-Homocysteine; Propanoate; Adenylyl sulfate; Taurine; L-Homoserine; Hydrogen sulfide; Thiosulfate; Methanethiol; Acrylic acid; Dimethyl sulfide; Propenoyl-CoA; O-Acetyl-L-serine; 3-Hydroxypropanoate; O-Succinyl-L-homoserine; 4-Methylthio-2-oxobutanoic acid; Trithionate; Tetrathionate; S-Methyl-L-methionine; 2-(Methylthio)ethanesulfonate; S,S-Dimethyl-beta-propiothetin; 3-(Methylthio)propanoate; Dimethyl sulfone; Dimethyl sulfoxide; Methanesulfonic acid; Alkanesulfonate; S-Sulfanylglutathione; Polysulfide; 3-(Methylthio)propanoyl-CoA; 3-(Methylthio)acryloyl-CoA; (2R)-2-Hydroxy-4-(methylsulfanyl)butanoate; (2R)-4-(Dimethylsulfaniumyl)-2-hydroxybutanoate; Protein-trisulfide; 3-Aminopropyl(dimethyl)sulfanium; 3-Dimethylsulfoniopropionaldehyde

Name of this pathway: Sulfur metabolism - Stenotrophomonas sp. 169
KEGG pathway steq00920
Class: Metabolism > Energy metabolism

Sulfur is an essential element for life and the metabolism of organic sulfur compounds plays an important role in the global sulfur cycle. Sulfur occurs in various oxidation states ranging from +6 in sulfate to -2 in sulfide (H2S). Sulfate reduction can occur in both an energy consuming assimilatory pathway and an energy producing dissimilatory pathway. The assimilatory pathway, which is found in a wide range of organisms, produces reduced sulfur compounds for the biosynthesis of S-containing amino acids and does not lead to direct excretion of sulfide. In the dissimilatory pathway, which is restricted to obligatory anaerobic bacterial and archaeal lineages, sulfate (or sulfur) is the terminal electron acceptor of the respiratory chain producing large quantities of inorganic sulfide. Both pathways start from the activation of sulfate by reaction with ATP to form adenylyl sulfate (APS). In the assimilatory pathway APS is converted to 3'-phosphoadenylyl sulfate (PAPS) and then reduced to sulfite, and sulfite is further reduced to sulfide by the assimilatory sulfite reductase. In the dissimilatory pathway APS is directly reduced to sulfite, and sulfite is further reduced to sulfide by the dissimilatory sulfite reductase. The capacity for oxidation of sulfur is quite widespread among bacteria and archaea, comprising phototrophs and chemolithoautotrophs. The SOX (sulfur-oxidation) system is a well-known sulfur oxidation pathway and is found in both photosynthetic and non-photosynthetic sulfur-oxidizing bacteria. Green sulfur bacteria and purple sulfur bacteria carry out anoxygenic photosynthesis with reduced sulfur compounds such as sulfide and elemental sulfur, as well as thiosulfate (in some species with the SOX system), as the electron donor for photoautotrophic growth. In some chemolithoautotrophic sulfur oxidizers (such as Thiobacillus denitrificans), it has been suggested that dissimilatory sulfur reduction enzymes operate in the reverse direction, forming a sulfur oxidation pathway from sulfite to APS and then to sulfate.

Related pathways:
* Glycine, serine and threonine metabolism; Cysteine and methionine metabolism; Propanoate metabolism; Methane metabolism; Other carbon fixation pathways
